Thiamine metabolism in Brevundimonas diminuta 470-4
Subsystem of AGORA 1.03 Brevundimonas diminuta 470-4, a genome-scale metabolic model of Brevundimonas diminuta 470-4. It holds 10 reactions and 8 genes.

1. 4-amino-5-hydroxymethyl-2-methylpyrimidine synthetase (AHMMPS)
   5-amino-1-(5-phospho-D-ribosyl)imidazole + Water => 4-Amino-5-hydroxymethyl-2-methylpyrimidine + glycolaldehyde + 0.5 O2 + hydrogenphosphate  (cytosol)
   Genes: g.29103.CDS.1631

2. hydroxymethylpyrimidine kinase (ATP) (HMPK1), EC 2.7.1.49
   4-Amino-5-hydroxymethyl-2-methylpyrimidine + ATP => 4-Amino-2-methyl-5-phosphomethylpyrimidine + ADP + proton  (cytosol)
   Genes: 1035191.3.peg.554

3. phosphomethylpyrimidine kinase (PMPK), EC 2.7.4.7
   4-Amino-2-methyl-5-phosphomethylpyrimidine + ATP => 2-Methyl-4-amino-5-hydroxymethylpyrimidine diphosphate + ADP  (cytosol)
   Genes: 1035191.3.peg.554

4. thiamine-phosphate diphosphorylase (TMPPP), EC 2.5.1.3
   2-Methyl-4-amino-5-hydroxymethylpyrimidine diphosphate + 4-Methyl-5-(2-phosphoethyl)-thiazole + proton => Diphosphate + Thiamin monophosphate  (cytosol)
   Genes: 1035191.3.peg.2655 or 1035191.3.peg.344

5. thiamine-phosphate kinase (TMPK), EC 2.7.4.16
   ATP + Thiamin monophosphate => ADP + Thiamine diphosphate  (cytosol)
   Genes: g.29103.CDS.3025

6. 4-amino-2-methyl-5-phosphomethylpyrimidine synthetase (AMPMS2)
   5-amino-1-(5-phospho-D-ribosyl)imidazole + Water + Nicotinamide adenine dinucleotide => 4-Amino-2-methyl-5-phosphomethylpyrimidine + 2 Formate + 3 proton + Nicotinamide adenine dinucleotide - reduced  (cytosol)
   Genes: 1035191.3.peg.1368

7. Glycine oxidase (GLYO)
   Glycine + O2 => Hydrogen peroxide + Iminoglycine  (cytosol)
   Genes: g.29103.CDS.1461

8. GLYO1 (GLYO1i)
   Glycine + Water + O2 => glyoxylate + Hydrogen peroxide + Ammonium  (cytosol)
   Genes: g.29103.CDS.1461

9. thiazole phosphate synthesis (THZPSN)
   ATP + L-cysteine + 1-deoxy-D-xylulose 5-phosphate + L-tyrosine => 4-Hydroxy-benzyl alcohol + 4-Methyl-5-(2-phosphoethyl)-thiazole + L-alanine + AMP + carbon dioxide + Water + proton + Diphosphate  (cytosol)
   Genes: 1035191.3.peg.2095

10. thiamine kinase (TMK), EC 2.7.1.89
   ATP + Thiamin => ADP + proton + Thiamin monophosphate  (cytosol)

Genes: g.29103.CDS.1631, 1035191.3.peg.1368, g.29103.CDS.1461, 1035191.3.peg.554, 1035191.3.peg.2095, g.29103.CDS.3025, 1035191.3.peg.2655, 1035191.3.peg.344